AGORA2 Streptococcus agalactiae BSU454: Transport, extracellular (part 2 of 3)
Organism: Streptococcus agalactiae BSU454
464 reactions and 133 genes.

- Deaminated Amiodarone Glucuronide (M14) [extracellular space] + H+ [extracellular space] → Deaminated Amiodarone Glucuronide (M14) [cytosol] + H+ [cytosol]. Glucuronate transport in via proton symport Deaminated Amiodarone Glucuronide (M14), no gene assigned.
- Deaminated Amiodarone (M5) [cytosol] → Deaminated Amiodarone (M5) [extracellular space]. beta-glucuronidase reaction product export Deaminated Amiodarone (M5), no gene assigned.
- Diacetyl [cytosol] + H+ [extracellular space] → Diacetyl [extracellular space] + H+ [cytosol]. diacetyl transport out via proton antiport, no gene assigned.
- meso-2,6-Diaminoheptanedioate [extracellular space] + ATP [cytosol] + H2O [cytosol] → meso-2,6-Diaminoheptanedioate [cytosol] + ADP [cytosol] + H+ [cytosol] + phosphate [cytosol]. M-diaminopimelic acid ABC transport, no gene assigned.
- Diclofenac Acyl Glucuronide [extracellular space] + H+ [extracellular space] → Diclofenac Acyl Glucuronide [cytosol] + H+ [cytosol]. Glucuronate transport in via proton symport Diclofenac Acyl Glucuronide, no gene assigned.
- Diclofenac [cytosol] → Diclofenac [extracellular space]. beta-glucuronidase reaction product export Diclofenac, no gene assigned.
- Di-N-Desethylamiodarone Glucuronide Conjugate (DDEA_Glc) [extracellular space] + H+ [extracellular space] → Di-N-Desethylamiodarone Glucuronide Conjugate (DDEA_Glc) [cytosol] + H+ [cytosol]. Glucuronate transport in via proton symport Di-N-Desethylamiodarone Glucuronide Conjugate (DDEA_Glc), no gene assigned.
- Di-N-Desethylamiodarone (DDEA) [cytosol] → Di-N-Desethylamiodarone (DDEA) [extracellular space]. beta-glucuronidase reaction product export Di-N-Desethylamiodarone (DDEA), no gene assigned.
- Desmethylastemozole Glucuronide [extracellular space] + H+ [extracellular space] → Desmethylastemozole Glucuronide [cytosol] + H+ [cytosol]. Glucuronate transport in via proton symport Desmethylastemozole Glucuronide, no gene assigned.
- Desmethylastemizole [cytosol] → Desmethylastemizole [extracellular space]. beta-glucuronidase reaction product export Desmethylastemizole, no gene assigned.
- ATP [cytosol] + Gemcitabine [extracellular space] + H2O [cytosol] → ADP [cytosol] + Gemcitabine [cytosol] + H+ [cytosol] + phosphate [cytosol]. Gemcitabine (2,2-difluorodeoxycytidine) Purine nucleoside ABC transporter, encoded by 1105278.3.1648_25.peg or 1105278.3.1649_24.peg or 1105278.3.1650_23.peg or 1105278.3.1651_22.peg or 1105278.3.1657_23.peg.
- 2,2-Difluorodeoxyuridine [cytosol] → 2,2-Difluorodeoxyuridine [extracellular space]. 2,2-Difluorodeoxyuridine export, encoded by 1105278.3.1648_25.peg or 1105278.3.1649_24.peg or 1105278.3.1650_23.peg or 1105278.3.1651_22.peg or 1105278.3.1657_23.peg.
- Digoxin 16-Glucuronide [extracellular space] + H+ [extracellular space] → Digoxin 16-Glucuronide [cytosol] + H+ [cytosol]. Glucuronate transport in via proton symport Digoxin 16-Glucuronide, no gene assigned.
- Digoxin [cytosol] → Digoxin [extracellular space]. beta-glucuronidase reaction product export Digoxin, no gene assigned.
- Deleobuvir Glucuronide [extracellular space] + H+ [extracellular space] → Deleobuvir Glucuronide [cytosol] + H+ [cytosol]. Glucuronate transport in via proton symport Deleobuvir Glucuronide, no gene assigned.
- Deleobuvir [cytosol] → Deleobuvir [extracellular space]. beta-glucuronidase reaction product export Deleobuvir, no gene assigned.
- 5-O-Desmethyl Donepezil [cytosol] → 5-O-Desmethyl Donepezil [extracellular space]. beta-glucuronidase reaction product export 5-O-Desmethyl Donepezil, no gene assigned.
- 6-O-Desmethyldonepezil [cytosol] → 6-O-Desmethyldonepezil [extracellular space]. beta-glucuronidase reaction product export 6-O-Desmethyldonepezil, no gene assigned.
- Donepezil Metabolite M11 [extracellular space] + H+ [extracellular space] → Donepezil Metabolite M11 [cytosol] + H+ [cytosol]. Glucuronate transport in via proton symport Donepezil Metabolite M11, no gene assigned.
- Donepezil Metabolite M12 [extracellular space] + H+ [extracellular space] → Donepezil Metabolite M12 [cytosol] + H+ [cytosol]. Glucuronate transport in via proton symport Donepezil Metabolite M12, no gene assigned.
- Donepezil Metabolite M13 [extracellular space] + H+ [extracellular space] → Donepezil Metabolite M13 [cytosol] + H+ [cytosol]. Glucuronate transport in via proton symport Donepezil Metabolite M13, no gene assigned.
- Donepezil Metabolite M14 [extracellular space] + H+ [extracellular space] → Donepezil Metabolite M14 [cytosol] + H+ [cytosol]. Glucuronate transport in via proton symport Donepezil Metabolite M14, no gene assigned.
- Donepezil Metabolite M9 [cytosol] → Donepezil Metabolite M9 [extracellular space]. beta-glucuronidase reaction product export Donepezil Metabolite M9, no gene assigned.
- Etravarine Dihydroxylated Glucuronide [extracellular space] + H+ [extracellular space] → Etravarine Dihydroxylated Glucuronide [cytosol] + H+ [cytosol]. Glucuronate transport in via proton symport Etravarine Dihydroxylated Glucuronide, no gene assigned.
- Etravarine Dihydroxylated (M4, M5, M6) [cytosol] → Etravarine Dihydroxylated (M4, M5, M6) [extracellular space]. beta-glucuronidase reaction product export Etravarine Dihydroxylated (M4  M5  M6), no gene assigned.
- Dihydroxyvoriconazole Glucuronide [extracellular space] + H+ [extracellular space] → Dihydroxyvoriconazole Glucuronide [cytosol] + H+ [cytosol]. Glucuronate transport in via proton symport Dihydroxyvoriconazole Glucuronide, no gene assigned.
- Dihydroxyvoriconazole [cytosol] → Dihydroxyvoriconazole [extracellular space]. beta-glucuronidase reaction product export Dihydroxyvoriconazole, no gene assigned.
- ATP [cytosol] + 2-deoxy-D-ribose [extracellular space] + H2O [cytosol] → ADP [cytosol] + 2-deoxy-D-ribose [cytosol] + H+ [cytosol] + phosphate [cytosol]. Deoxyribose transport via ABC system, encoded by SAG0093_RS114850 and SAG0093_RS114835 and SAG0093_RS114845 and SAG0093_RS114840.
- Dextrorphan O-Glucuronide [extracellular space] + H+ [extracellular space] → Dextrorphan O-Glucuronide [cytosol] + H+ [cytosol]. Glucuronate transport in via proton symport Dextrorphan O-Glucuronide, no gene assigned.
- Dextrorphan [cytosol] → Dextrorphan [extracellular space]. beta-glucuronidase reaction product export Dextrorphan, no gene assigned.
- H+ [extracellular space] + D-lactate [extracellular space] ⇌ H+ [cytosol] + D-lactate [cytosol]. D-Lactate Transport via Proton Symport, no gene assigned.
- Efavirenz Glucuronide [extracellular space] + H+ [extracellular space] → Efavirenz Glucuronide [cytosol] + H+ [cytosol]. Glucuronate transport in via proton symport Efavirenz Glucuronide, no gene assigned.
- Efavirenz [cytosol] → Efavirenz [extracellular space]. beta-glucuronidase reaction product export Efavirenz, no gene assigned.
- Eltrombopag Glucuronide (M2) [extracellular space] + H+ [extracellular space] → Eltrombopag Glucuronide (M2) [cytosol] + H+ [cytosol]. Glucuronate transport in via proton symport Eltrombopag Glucuronide (M2), no gene assigned.
- Eltrombopag M3 (Glucuronide Conjugate) [extracellular space] + H+ [extracellular space] → Eltrombopag M3 (Glucuronide Conjugate) [cytosol] + H+ [cytosol]. Glucuronate transport in via proton symport Eltrombopag M3 (Glucuronide Conjugate), no gene assigned.
- Eltrombopag M4 (Glucuronide Conjugate) [extracellular space] + H+ [extracellular space] → Eltrombopag M4 (Glucuronide Conjugate) [cytosol] + H+ [cytosol]. Glucuronate transport in via proton symport Eltrombopag M4 (Glucuronide Conjugate), no gene assigned.
- Eltrombopag [cytosol] → Eltrombopag [extracellular space]. beta-glucuronidase reaction product export Eltrombopag, no gene assigned.
- Estradiol c [cytosol] → Estradiol c [extracellular space]. beta-glucuronidase reaction product export estradiol, no gene assigned.
- Estriol c [cytosol] → Estriol c [extracellular space]. beta-glucuronidase reaction product export estriol, no gene assigned.
- Estrone cytosol [cytosol] → Estrone cytosol [extracellular space]. beta-glucuronidase reaction product export estrone, no gene assigned.
- Ethanol [extracellular space] + H+ [extracellular space] ⇌ Ethanol [cytosol] + H+ [cytosol]. ethanol reversible transport via proton symport, no gene assigned.
- Ezetimibe Glucuronide [extracellular space] + H+ [extracellular space] → Ezetimibe Glucuronide [cytosol] + H+ [cytosol]. Glucuronate transport in via proton symport Ezetimibe Glucuronide, no gene assigned.
- Ezetimibe [cytosol] → Ezetimibe [extracellular space]. beta-glucuronidase reaction product export Ezetimibe, no gene assigned.
- ATP [cytosol] + Fe2+ [extracellular space] + H2O [cytosol] → ADP [cytosol] + Fe2+ [cytosol] + H+ [cytosol] + phosphate [cytosol]. iron (II) transport via ABC system, no gene assigned.
- ATP [cytosol] + Fe3+ [extracellular space] + H2O [cytosol] → ADP [cytosol] + Fe3+ [cytosol] + H+ [cytosol] + phosphate [cytosol]. iron (III) transport via ABC system (EC 3.6.3.30), no gene assigned.
- ATP [cytosol] + Ferrichrome [extracellular space] + H2O [cytosol] → ADP [cytosol] + Ferrichrome [cytosol] + H+ [cytosol] + phosphate [cytosol]. Ferrichrome transport via ABC module, encoded by (unknown gene and SAG0093_RS111370 and unknown genes and (SAG0093_RS111380 or SAG0093_RS118665) and unknown gene).
- ATP [cytosol] + 2 Citrate [extracellular space] + Fe3+ [extracellular space] + H2O [cytosol] → ADP [cytosol] + 2 Citrate [cytosol] + Fe3+ [cytosol] + H+ [cytosol] + phosphate [cytosol]. iron (III) dicitrate transport via ABC system, encoded by SAG0093_RS111385.
- ATP [cytosol] + Folate [cytosol] + H2O [cytosol] → ADP [cytosol] + Folate [extracellular space] + H+ [cytosol] + phosphate [cytosol]. Folate Transport by ABCa11, encoded by 1105278.3.140_27.peg.
- Formate [extracellular space] ⇌ Formate [cytosol]. formate transport via diffusion, no gene assigned.
- D-Fructose [extracellular space] + Phosphoenolpyruvate [cytosol] → D-Fructose 1-phosphate [cytosol] + Pyruvate [cytosol]. D-fructose transport via PEP:Pyr PTS, encoded by SAG0093_RS112515 and (SAG0093_RS118915 or SAG0093_RS115805) and SAG0093_RS118915 and SAG0093_RS118915 and unknown gene.
- fluvstatin-glucuronide [extracellular space] + H+ [extracellular space] → fluvstatin-glucuronide [cytosol] + H+ [cytosol]. Glucuronate transport in via proton symport fluvstatin-glucuronide, no gene assigned.
- des-isopropyl-dihydro-fluvastatin-tetranor-glucuronide [extracellular space] + H+ [extracellular space] → des-isopropyl-dihydro-fluvastatin-tetranor-glucuronide [cytosol] + H+ [cytosol]. Glucuronate transport in via proton symport des-isopropyl-dihydro-fluvastatin-tetranor-glucuronide, no gene assigned.
- des-isopropyl-dihydro-fluvastatin-tetranor [cytosol] → des-isopropyl-dihydro-fluvastatin-tetranor [extracellular space]. beta-glucuronidase reaction product export des-isopropyl-dihydro-fluvastatin-tetranor, no gene assigned.
- fluvastatin [cytosol] → fluvastatin [extracellular space]. beta-glucuronidase reaction product export fluvastatin, no gene assigned.
- galactitol [extracellular space] + Phosphoenolpyruvate [cytosol] → Galactitol 1-phosphate [cytosol] + Pyruvate [cytosol]. Galactitol transport via PEP:Pyr PTS, encoded by (SAG0093_RS119225 or SAG0093_RS119250) and SAG0093_RS119240 and unknown gene and SAG0093_RS112515 and (SAG0093_RS116125 or SAG0093_RS119245 or SAG0093_RS119230).
- ATP [cytosol] + D-Galactose [extracellular space] + H2O [cytosol] → ADP [cytosol] + D-Galactose [cytosol] + H+ [cytosol] + phosphate [cytosol]. D-galactose transport via ABC system (EC 3.6.3.17), no gene assigned.
- D-Glucosamine [extracellular space] + Phosphoenolpyruvate [cytosol] → D-Glucosamine 6-phosphate [cytosol] + Pyruvate [cytosol]. D-glucosamine transport via PEP:Pyr PTS, encoded by SAG0093_RS112515 and unknown gene.
- ATP [cytosol] + gamma-butyrobetaine [extracellular space] + H2O [cytosol] → ADP [cytosol] + gamma-butyrobetaine [cytosol] + H+ [cytosol] + phosphate [cytosol]. gbbtn[c] ABC transport, encoded by SAG0093_RS116100 and SAG0093_RS116095 and SAG0093_RS116095.
- glucuronide-conjugate of 3-methoxy-acetaminophen [extracellular space] + H+ [extracellular space] → glucuronide-conjugate of 3-methoxy-acetaminophen [cytosol] + H+ [cytosol]. Glucuronate transport in via proton symport glucuronide-conjugate of 3-methoxy-acetaminophen, no gene assigned.
- D-glucuronate [extracellular space] + H+ [extracellular space] ⇌ D-glucuronate [cytosol] + H+ [cytosol]. glucuronate transport in via proton symport, no gene assigned.
- ATP [cytosol] + D-glucose [extracellular space] + H2O [cytosol] → ADP [cytosol] + D-glucose [cytosol] + H+ [cytosol] + phosphate [cytosol]. D-glucose transport via ABC system (EC 3.6.3.17), encoded by unknown genes and SAG0093_RS119270) or SAG0093_RS116415.
- D-glucose [extracellular space] + Phosphoenolpyruvate [cytosol] → D-Glucose 6-phosphate [cytosol] + Pyruvate [cytosol]. D-glucose transport via PEP:Pyr PTS, encoded by unknown genes and SAG0093_RS112515 and unknown genes or (SAG0093_RS116580 and SAG0093_RS116580).
- ATP [cytosol] + L-glutamine [extracellular space] + H2O [cytosol] → ADP [cytosol] + L-glutamine [cytosol] + H+ [cytosol] + phosphate [cytosol]. L-glutamine transport via ABC system (EC 3.6.3.21), encoded by 1105278.3.567_24.peg.
- Galantamine Glucuronide [extracellular space] + H+ [extracellular space] → Galantamine Glucuronide [cytosol] + H+ [cytosol]. Glucuronate transport in via proton symport Galantamine Glucuronide, no gene assigned.
- Galantamine [cytosol] → Galantamine [extracellular space]. beta-glucuronidase reaction product export Galantamine, no gene assigned.
- L-glutamate [extracellular space] + H+ [extracellular space] ⇌ L-glutamate [cytosol] + H+ [cytosol]. L-glutamate transport via proton symport, reversible, no gene assigned.
- ATP [cytosol] + Glycyl-L-asparagine [extracellular space] + H2O [cytosol] → ADP [cytosol] + Glycyl-L-asparagine [cytosol] + H+ [cytosol] + phosphate [cytosol]. Glycyl-L-asparagine transport via ABC system, encoded by SAG0093_RS117225 or (SAG0093_RS117215 or SAG0093_RS118130) or (SAG0093_RS117220 or SAG0093_RS118135) or (SAG0093_RS117205 or SAG0093_RS111230).
- ATP [cytosol] + Glycyl-L-aspartate [extracellular space] + H2O [cytosol] → ADP [cytosol] + Glycyl-L-aspartate [cytosol] + H+ [cytosol] + phosphate [cytosol]. Glycyl-L-aspartate transport via ABC system, encoded by SAG0093_RS117225 or (SAG0093_RS117215 or SAG0093_RS118130) or (SAG0093_RS118135 or SAG0093_RS117220) or (SAG0093_RS117205 or SAG0093_RS111230).
- ATP [cytosol] + glycine betaine [extracellular space] + H2O [cytosol] → ADP [cytosol] + glycine betaine [cytosol] + H+ [cytosol] + phosphate [cytosol]. Glycine betaine transport via ABC system, encoded by (SAG0093_RS116095 and SAG0093_RS116100 and SAG0093_RS116095) or SAG0093_RS120165 or SAG0093_RS0110675 or SAG0093_RS116100.
- glycine betaine [extracellular space] + H+ [extracellular space] ⇌ glycine betaine [cytosol] + H+ [cytosol]. Glycine betaine transport via proton symport, reversible, encoded by SAG0093_RS114630.
- Glycerol 3-phosphate [extracellular space] + H+ [extracellular space] ⇌ Glycerol 3-phosphate [cytosol] + H+ [cytosol]. glycerol-3-phosphate transport in via proton symport, encoded by SAG0093_RS118465 or WP_000914221.1.
- ATP [cytosol] + Gly-Cys [extracellular space] + H2O [cytosol] → ADP [cytosol] + Gly-Cys [cytosol] + H+ [cytosol] + phosphate [cytosol]. Gly-Cys ABC transporter, encoded by SAG0093_RS117225 or (SAG0093_RS118130 or SAG0093_RS117215) or (SAG0093_RS117220 or SAG0093_RS118135) or (SAG0093_RS111230 or SAG0093_RS117205).
- Glycerol [cytosol] ⇌ Glycerol [extracellular space]. Glycerol Transport via Channel, encoded by SAG0093_RS117375 or SAG0093_RS115345 or QOR44_RS01580.
- ATP [cytosol] + Glycyl-L-glutamine [extracellular space] + H2O [cytosol] → ADP [cytosol] + Glycyl-L-glutamine [cytosol] + H+ [cytosol] + phosphate [cytosol]. Glycyl-L-glutamine transport via ABC system, encoded by SAG0093_RS117225 or (SAG0093_RS118130 or SAG0093_RS117215) or (SAG0093_RS118135 or SAG0093_RS117220) or (SAG0093_RS111230 or SAG0093_RS117205).
- ATP [cytosol] + Glycyl-L-glutamate [extracellular space] + H2O [cytosol] → ADP [cytosol] + Glycyl-L-glutamate [cytosol] + H+ [cytosol] + phosphate [cytosol]. Glycyl-L-glutamate transport via ABC system, encoded by SAG0093_RS117225 or (SAG0093_RS118130 or SAG0093_RS117215) or (SAG0093_RS118135 or SAG0093_RS117220) or (SAG0093_RS117205 or SAG0093_RS111230).
- Glycylleucine [extracellular space] + H+ [extracellular space] → Glycylleucine [cytosol] + H+ [cytosol]. Transport of Glycylleucine by the Apical Pept1 Amino Acid Transporters, encoded by SAG0093_RS117225 or (SAG0093_RS118130 or SAG0093_RS117215) or (SAG0093_RS117220 or SAG0093_RS118135) or (SAG0093_RS111230 or SAG0093_RS117205).
- ATP [cytosol] + Glycyl-L-methionine [extracellular space] + H2O [cytosol] → ADP [cytosol] + Glycyl-L-methionine [cytosol] + H+ [cytosol] + phosphate [cytosol]. Glycyl-L-methionine transport via ABC system, encoded by SAG0093_RS117225 or (SAG0093_RS118130 or SAG0093_RS117215) or (SAG0093_RS118135 or SAG0093_RS117220) or (SAG0093_RS117205 or SAG0093_RS111230).
- ATP [cytosol] + Glycylphenylalanine [extracellular space] + H2O [cytosol] → ADP [cytosol] + Glycylphenylalanine [cytosol] + H+ [cytosol] + phosphate [cytosol]. Glycyl-L-phenylalanine transport via ABC system, encoded by SAG0093_RS117225 or (SAG0093_RS117215 or SAG0093_RS118130) or (SAG0093_RS118135 or SAG0093_RS117220) or (SAG0093_RS117205 or SAG0093_RS111230).
- ATP [cytosol] + Glycylproline [extracellular space] + H2O [cytosol] → ADP [cytosol] + Glycylproline [cytosol] + H+ [cytosol] + phosphate [cytosol]. Glycyl-L-proline transport via ABC system, encoded by SAG0093_RS117225 or (SAG0093_RS118130 or SAG0093_RS117215) or (SAG0093_RS118135 or SAG0093_RS117220) or (SAG0093_RS111230 or SAG0093_RS117205).
- ATP [cytosol] + Glycyl-L-tyrosine [extracellular space] + H2O [cytosol] → ADP [cytosol] + Glycyl-L-tyrosine [cytosol] + H+ [cytosol] + phosphate [cytosol]. Glycyl-L-tyrosine transport via ABC system, encoded by SAG0093_RS117225 or (SAG0093_RS117215 or SAG0093_RS118130) or (SAG0093_RS118135 or SAG0093_RS117220) or (SAG0093_RS111230 or SAG0093_RS117205).
- Gemfibrozil 1-O-Beta-Glucuronide [extracellular space] + H+ [extracellular space] → Gemfibrozil 1-O-Beta-Glucuronide [cytosol] + H+ [cytosol]. Glucuronate transport in via proton symport Gemfibrozil 1-O-Beta-Glucuronide, no gene assigned.
- M3 Glucuronide [extracellular space] + H+ [extracellular space] → M3 Glucuronide [cytosol] + H+ [cytosol]. Glucuronate transport in via proton symport M3 Glucuronide, no gene assigned.
- Gemfibrozil M3 (Benzoic Acid Metabolite) [cytosol] → Gemfibrozil M3 (Benzoic Acid Metabolite) [extracellular space]. beta-glucuronidase reaction product export Gemfibrozil M3 (Benzoic Acid Metabolite), no gene assigned.
- M2 Glucuronide [extracellular space] + H+ [extracellular space] → M2 Glucuronide [cytosol] + H+ [cytosol]. Glucuronate transport in via proton symport M2 Glucuronide, no gene assigned.
- Gemfibrozil M2 (Benzyl Alcohol Metabolite) [cytosol] → Gemfibrozil M2 (Benzyl Alcohol Metabolite) [extracellular space]. beta-glucuronidase reaction product export Gemfibrozil M2 (Benzyl Alcohol Metabolite), no gene assigned.
- M1 Glucuronide [extracellular space] + H+ [extracellular space] → M1 Glucuronide [cytosol] + H+ [cytosol]. Glucuronate transport in via proton symport M1 Glucuronide, no gene assigned.
- Gemfibrozil M1 (4-Ring Hydroxylated Metabolite) [cytosol] → Gemfibrozil M1 (4-Ring Hydroxylated Metabolite) [extracellular space]. beta-glucuronidase reaction product export Gemfibrozil M1 (4-Ring Hydroxylated Metabolite), no gene assigned.
- Gemfibrozil [cytosol] → Gemfibrozil [extracellular space]. beta-glucuronidase reaction product export Gemfibrozil, no gene assigned.
- glucuronide-thiomethyl-acetaminophen conjugate [extracellular space] + H+ [extracellular space] → glucuronide-thiomethyl-acetaminophen conjugate [cytosol] + H+ [cytosol]. Glucuronate transport in via proton symport glucuronide-thiomethyl-acetaminophen conjugate, no gene assigned.
- H2O [extracellular space] ⇌ H2O [cytosol]. H2O Transport via Diffusion, no gene assigned.
- ATP [cytosol] + H2O [cytosol] + Protoheme [extracellular space] → ADP [cytosol] + H+ [cytosol] + Protoheme [cytosol] + phosphate [cytosol]. Heme transport via ABC system (EC 3.6.3.41), no gene assigned.
- L-histidine [cytosol] ⇌ L-histidine [extracellular space]. Transport of L-Histidine by Y+ Transporter, encoded by 1105278.3.580_16.peg.
- 4-Amino-5-hydroxymethyl-2-methylpyrimidine [extracellular space] + ATP [cytosol] + H2O [cytosol] → 4-Amino-5-hydroxymethyl-2-methylpyrimidine [cytosol] + ADP [cytosol] + H+ [cytosol] + phosphate [cytosol]. Hydroxymethylpyrimidine transport via ABC, encoded by 1105278.3.2072.peg.
- H+ [extracellular space] + Hesperetin 3,7-Diglucuronide [extracellular space] → H+ [cytosol] + Hesperetin 3,7-Diglucuronide [cytosol]. Glucuronate transport in via proton symport Hesperetin 3 7-Diglucuronide, no gene assigned.
- H+ [extracellular space] + Hesperetin 3-O-Glucuronide 7-Sulfate [extracellular space] → H+ [cytosol] + Hesperetin 3-O-Glucuronide 7-Sulfate [cytosol]. Glucuronate transport in via proton symport Hesperetin 3-O-Glucuronide 7-Sulfate, no gene assigned.
- Hesperetin 3-O-Sulfate [cytosol] → Hesperetin 3-O-Sulfate [extracellular space]. beta-glucuronidase reaction product export Hesperetin 3-O-Sulfate, no gene assigned.
- H+ [extracellular space] + Hesperetin 7-O-Glucuronide 3-Sulfate [extracellular space] → H+ [cytosol] + Hesperetin 7-O-Glucuronide 3-Sulfate [cytosol]. Glucuronate transport in via proton symport Hesperetin 7-O-Glucuronide 3-Sulfate, no gene assigned.
- Hesperetin 7-O-Sulfate [cytosol] → Hesperetin 7-O-Sulfate [extracellular space]. beta-glucuronidase reaction product export Hesperetin 7-O-Sulfate, no gene assigned.
- Hesperetin [cytosol] → Hesperetin [extracellular space]. beta-glucuronidase reaction product export Hesperetin, no gene assigned.
- H+ [extracellular space] + ibuprofen acyl glucuronide [extracellular space] → H+ [cytosol] + ibuprofen acyl glucuronide [cytosol]. Glucuronate transport in via proton symport ibuprofen acyl glucuronide, no gene assigned.
- ibuprofen-S [cytosol] → ibuprofen-S [extracellular space]. beta-glucuronidase reaction product export ibuprofen-S, no gene assigned.
- ATP [cytosol] + H2O [cytosol] + L-isoleucine [extracellular space] → ADP [cytosol] + H+ [cytosol] + L-isoleucine [cytosol] + phosphate [cytosol]. L-isoleucine transport via ABC system, encoded by 1105278.3.1261_22.peg or 1105278.3.1262_23.peg or 1105278.3.1263_26.peg or 1105278.3.1264_25.peg or 1105278.3.1265_24.peg.
- L-isoleucine [extracellular space] ⇌ L-isoleucine [cytosol]. Transport of L-Isoleucine  via Diffusion, encoded by 1105278.3.858_29.peg.
- H+ [extracellular space] + L-isoleucine [extracellular space] → H+ [cytosol] + L-isoleucine [cytosol]. L isoleucine transport in via proton symport, encoded by SAG0093_RS117050 or SAG0093_RS115275.
- L-isoleucine [extracellular space] + Sodium [extracellular space] → L-isoleucine [cytosol] + Sodium [cytosol]. Transport of L-Isoleucine  via Sodium Symport, encoded by 1105278.3.1210_27.peg or 1105278.3.826_27.peg.
- H+ [extracellular space] + Indomethacin Glucuronide [extracellular space] → H+ [cytosol] + Indomethacin Glucuronide [cytosol]. Glucuronate transport in via proton symport Indomethacin Glucuronide, no gene assigned.
- Indomethacin [cytosol] → Indomethacin [extracellular space]. beta-glucuronidase reaction product export Indomethacin, no gene assigned.
- H+ [extracellular space] + Indanyl Glucuronide M1 [extracellular space] → H+ [cytosol] + Indanyl Glucuronide M1 [cytosol]. Glucuronate transport in via proton symport Indanyl Glucuronide M1, no gene assigned.
- Indinavir [cytosol] → Indinavir [extracellular space]. beta-glucuronidase reaction product export Indinavir, no gene assigned.
- H+ [extracellular space] + Isosorbide 5-Mononitrate 2-Beta-D-Glucuronide [extracellular space] → H+ [cytosol] + Isosorbide 5-Mononitrate 2-Beta-D-Glucuronide [cytosol]. Glucuronate transport in via proton symport Isosorbide 5-Mononitrate 2-Beta-D-Glucuronide, no gene assigned.
- Isosorbide 5-Mononitrate [cytosol] → Isosorbide 5-Mononitrate [extracellular space]. beta-glucuronidase reaction product export Isosorbide 5-Mononitrate, no gene assigned.
- H+ [extracellular space] + Ketoprofen Glucuronide [extracellular space] → H+ [cytosol] + Ketoprofen Glucuronide [cytosol]. Glucuronate transport in via proton symport Ketoprofen Glucuronide, no gene assigned.
- Ketoprofen (2-(3-Benzoylphenyl)Propionic Acid) [cytosol] → Ketoprofen (2-(3-Benzoylphenyl)Propionic Acid) [extracellular space]. beta-glucuronidase reaction product export Ketoprofen (2-(3-Benzoylphenyl)Propionic Acid), no gene assigned.
- ATP [cytosol] + H2O [cytosol] + L-leucine [extracellular space] → ADP [cytosol] + H+ [cytosol] + L-leucine [cytosol] + phosphate [cytosol]. L-leucine transport via ABC system, encoded by 1105278.3.1261_22.peg or 1105278.3.1262_23.peg or 1105278.3.1263_26.peg or 1105278.3.1264_25.peg or 1105278.3.1265_24.peg.
- H+ [extracellular space] + L-leucine [extracellular space] ⇌ H+ [cytosol] + L-leucine [cytosol]. L-leucine reversible transport via proton symport, encoded by SAG0093_RS117050 or SAG0093_RS115275.
- L-leucine [extracellular space] + Sodium [extracellular space] → L-leucine [cytosol] + Sodium [cytosol]. Transport of L-Leucine via Sodium Symport, encoded by 1105278.3.1210_27.peg or 1105278.3.826_27.peg.
- Losartan-E3174/ losartan-M6 [cytosol] → Losartan-E3174/ losartan-M6 [extracellular space]. beta-glucuronidase reaction product export Losartan-E3174/ losartan-M6, no gene assigned.
- H+ [extracellular space] + Losartan-N1-glucuronide [extracellular space] → H+ [cytosol] + Losartan-N1-glucuronide [cytosol]. Glucuronate transport in via proton symport Losartan-N1-glucuronide, no gene assigned.
- H+ [extracellular space] + Losartan-M4 (glucuronide derivative) [extracellular space] → H+ [cytosol] + Losartan-M4 (glucuronide derivative) [cytosol]. Glucuronate transport in via proton symport Losartan-M4 (glucuronide derivative), no gene assigned.
- H+ [extracellular space] + Losartan-N2-glucuronide / Losartan-M7 [extracellular space] → H+ [cytosol] + Losartan-N2-glucuronide / Losartan-M7 [cytosol]. Glucuronate transport in via proton symport Losartan-N2-glucuronide / Losartan-M7, no gene assigned.
- Losartan [cytosol] → Losartan [extracellular space]. beta-glucuronidase reaction product export Losartan, no gene assigned.
- H+ [extracellular space] + L-lysine [extracellular space] ⇌ H+ [cytosol] + L-lysine [cytosol]. L-lysine reversible transport via proton symport, encoded by 1105278.3.811_25.peg.
- H+ [extracellular space] + L-lactate [extracellular space] ⇌ H+ [cytosol] + L-lactate [cytosol]. L-Lactate Reversible Transport via Proton Symport, no gene assigned.
- ATP [cytosol] + H2O [cytosol] + Maltohexaose [extracellular space] → ADP [cytosol] + H+ [cytosol] + Maltohexaose [cytosol] + phosphate [cytosol]. maltohexaose transport via ABC system, encoded by SAG0093_RS118440 or SAG0093_RS118435 or SAG0093_RS118445.
- ATP [cytosol] + H2O [cytosol] + maltotriose [extracellular space] → ADP [cytosol] + H+ [cytosol] + maltotriose [cytosol] + phosphate [cytosol]. Maltotriose transport via ABC system (EC 3.6.3), encoded by unknown gene and SAG0093_RS118440 and SAG0093_RS118445 and SAG0093_RS118435.
- ATP [cytosol] + H2O [cytosol] + Maltose [extracellular space] → ADP [cytosol] + H+ [cytosol] + Maltose [cytosol] + phosphate [cytosol]. maltose transport via ABC system (EC 3.6.3.19), encoded by unknown genes and SAG0093_RS119270) or SAG0093_RS116415 or (SAG0093_RS118445 and SAG0093_RS118435 and SAG0093_RS118440).
- Maltose [extracellular space] + Phosphoenolpyruvate [cytosol] → Maltose 6-phosphate [cytosol] + Pyruvate [cytosol]. maltose transport via PEP:Pyr PTS, encoded by SAG0093_RS116580 and SAG0093_RS116580 and SAG0093_RS112515 and unknown gene.
- ATP [cytosol] + H2O [cytosol] + mannotriose (beta-1,4) [extracellular space] → ADP [cytosol] + H+ [cytosol] + mannotriose (beta-1,4) [cytosol] + phosphate [cytosol]. mannotriose transport via ABC transporter, no gene assigned.
- D-Mannose [extracellular space] + Phosphoenolpyruvate [cytosol] → D-Mannose 6-phosphate [cytosol] + Pyruvate [cytosol]. D-mannose transport via PEP:Pyr PTS, encoded by (SAG0093_RS116535 or SAG0093_RS120845) or (SAG0093_RS112515 and SAG0093_RS120840 and SAG0093_RS120835 and unknown gene and SAG0093_RS120835).
- H+ [extracellular space] + Midazolam-Glucuronide [extracellular space] → H+ [cytosol] + Midazolam-Glucuronide [cytosol]. Glucuronate transport in via proton symport Midazolam-glucuronide, no gene assigned.
- H+ [extracellular space] + Midazolam Glucuronide [extracellular space] → H+ [cytosol] + Midazolam Glucuronide [cytosol]. Glucuronate transport in via proton symport Midazolam Glucuronide, no gene assigned.
- Midazolam [cytosol] → Midazolam [extracellular space]. beta-glucuronidase reaction product export Midazolam, no gene assigned.
- ATP [cytosol] + H2O [cytosol] + L-methionyl-L-alanine [extracellular space] → ADP [cytosol] + H+ [cytosol] + L-methionyl-L-alanine [cytosol] + phosphate [cytosol]. L-methionyl-L-alanine transport via ABC system, encoded by SAG0093_RS117225 or (SAG0093_RS117215 or SAG0093_RS118130) or (SAG0093_RS118135 or SAG0093_RS117220) or (SAG0093_RS117205 or SAG0093_RS111230).
- ATP [cytosol] + H2O [cytosol] + D-Methionine [extracellular space] → ADP [cytosol] + H+ [cytosol] + D-Methionine [cytosol] + phosphate [cytosol]. D-methionine transport via ABC system, encoded by unknown gene and (SAG0093_RS112295 or SAG0093_RS111190 or SAG0093_RS115300) and (SAG0093_RS115285 or SAG0093_RS112290).
- ATP [cytosol] + H2O [cytosol] + L-Methionine Sulfoxide [extracellular space] → ADP [cytosol] + H+ [cytosol] + L-Methionine Sulfoxide [cytosol] + phosphate [cytosol]. L-methionine S-oxide transport via ABC system, encoded by (SAG0093_RS112295 or SAG0093_RS111190 or SAG0093_RS115300) and unknown gene and (SAG0093_RS115285 or SAG0093_RS112290).
- ATP [cytosol] + H2O [cytosol] + L-methionine-R-sulfoxide [extracellular space] → ADP [cytosol] + H+ [cytosol] + L-methionine-R-sulfoxide [cytosol] + phosphate [cytosol]. L-methionine R-oxide transport via ABC system, encoded by unknown gene and (SAG0093_RS112295 or SAG0093_RS111190 or SAG0093_RS115300) and (SAG0093_RS115285 or SAG0093_RS112290).
- ATP [cytosol] + H2O [cytosol] + L-methionine [extracellular space] → ADP [cytosol] + H+ [cytosol] + L-methionine [cytosol] + phosphate [cytosol]. L-methionine transport via ABC system, encoded by 1105278.3.1212_26.peg or 1105278.3.1214_28.peg or 1105278.3.1819_25.peg or 1105278.3.760_23.peg or 1105278.3.778_23.peg.
- H+ [extracellular space] + Misonidazole Glucuronide [extracellular space] → H+ [cytosol] + Misonidazole Glucuronide [cytosol]. Glucuronate transport in via proton symport Misonidazole Glucuronide, no gene assigned.
- Misonidazole [cytosol] → Misonidazole [extracellular space]. beta-glucuronidase reaction product export Misonidazole, no gene assigned.
- Menaquinone 7 [extracellular space] → Menaquinone 7 [cytosol]. Menaquinone secretion (menaquinone 7), no gene assigned.
- D-Mannitol [extracellular space] + Phosphoenolpyruvate [cytosol] → D-Mannitol 1-phosphate [cytosol] + Pyruvate [cytosol]. mannitol transport via PEP:Pyr PTS, encoded by SAG0093_RS112515 and unknown genes.
- ATP [cytosol] + H2O [cytosol] + Mn2+ [extracellular space] → ADP [cytosol] + H+ [cytosol] + Mn2+ [cytosol] + phosphate [cytosol]. manganese transport via ABC system (EC 3.6.3.35), encoded by SAG0093_RS114770 and unknown gene and SAG0093_RS114775 and SAG0093_RS114765.
- H+ [extracellular space] + Mn2+ [extracellular space] → H+ [cytosol] + Mn2+ [cytosol]. manganese transport in via proton symport, encoded by SAG0093_RS112150.
- H+ [extracellular space] + Morphine 3-Glucuronide [extracellular space] → H+ [cytosol] + Morphine 3-Glucuronide [cytosol]. Glucuronate transport in via proton symport Morphine 3-Glucuronide, no gene assigned.
- H+ [extracellular space] + Morphine 6-Glucuronide [extracellular space] → H+ [cytosol] + Morphine 6-Glucuronide [cytosol]. Glucuronate transport in via proton symport Morphine 6-Glucuronide, no gene assigned.
- Morphine [cytosol] → Morphine [extracellular space]. beta-glucuronidase reaction product export Morphine, no gene assigned.
- H+ [extracellular space] + Metronidazole Beta-D-Glucuronide [extracellular space] → H+ [cytosol] + Metronidazole Beta-D-Glucuronide [cytosol]. Glucuronate transport in via proton symport Metronidazole Beta-D-Glucuronide, no gene assigned.
- Metronidazole [cytosol] → Metronidazole [extracellular space]. beta-glucuronidase reaction product export Metronidazole, no gene assigned.
- ATP [cytosol] + H2O [cytosol] + Nicotinate [extracellular space] → ADP [cytosol] + H+ [cytosol] + Nicotinate [cytosol] + phosphate [cytosol]. Nicotinic acid transport in via ABC transporter, encoded by 1105278.3.1242.peg.